2-Acyl-sn-glycero-3-phosphoglycerol (N-C16:0) metabolism (SMP0709473)

Organism: Haemophilus parasuis SH0165
Category: Metabolite Pathway / Metabolic
Propagated by homology from SMP0653536

Description:
The metabolism of 1-Acyl-sn-glycero-3-phosphoethanolamine compounds represents a tightly coordinated sequence of biosynthetic and degradative processes that connect lipid metabolism with central carbon pathways such as glycolysis. The pathway typically begins with the formation of glycerol 3-phosphate, generated through the NADPH-dependent reduction of dihydroxyacetone phosphate (DHAP) by glycerol-3-phosphate dehydrogenase, linking the lipid pathway to glycolytic intermediates. This glycerol 3-phosphate then serves as a foundational scaffold for phospholipid biosynthesis. In the first acylation step, glycerol-3-phosphate acyltransferase transfers an acyl group from a corresponding acyl-CoA (such as lauroyl-, myristoyl-, or palmitoyl-CoA) to the sn-1 position, producing a lysophosphatidic acid (LysoPA) species. A second acyl chain, typically unsaturated, is added at the sn-2 position by 1-acylglycerol-3-phosphate O-acyltransferase, forming a fully acylated phosphatidic acid (PA). This PA is then activated by CDP-diglyceride synthetase using cytidine triphosphate (CTP) to yield CDP-diacylglycerol (CDP-DG), a key intermediate in the biosynthesis of phospholipids. Through the action of phosphatidylserine synthase, L-serine is incorporated to form phosphatidylserine (PS), which is subsequently decarboxylated by phosphatidylserine decarboxylase to produce phosphatidylethanolamine (PE). This PE can then undergo N-acylation of its ethanolamine headgroup, catalyzed by phospholipase A1, which transfers an additional acyl group (often saturated) from an acyl-CoA to form 1-Acyl-sn-glycero-3-phosphoethanolamine (N-acyl-PE). At this point, the N-acyl-PE molecule may function as a membrane-associated signaling or structural lipid. However, it can also be routed back into central metabolism. Glycerophosphoryl diester phosphodiesterase hydrolyzes the compound to yield 1-acyl-sn-glycerol 3-phosphate, ethanolamine, and a proton. The liberated ethanolamine is further catabolized by ethanolamine ammonia-lyase, which converts it into acetaldehyde and ammonia. Acetaldehyde is then oxidized by acetaldehyde dehydrogenase in the presence of NAD⁺ and Coenzyme A to form acetyl-CoA, a core metabolic intermediate that feeds directly into the TCA cycle or glycolysis via the acetyl-CoA.